Path2Models BMID000000140430: Peptidoglycan biosynthesis
Organism: Methylomicrobium alcaliphilum (strain DSM 19304 / NCIMB 14124 / VKM B-2133 / 20Z)
14 reactions and 19 genes.
The model assigns no subsystems; reactions are grouped by the KEGG pathway of their KEGG reaction, so a group may be only a fragment of its pathway. Arrows are two-way because the pipeline did not curate directions.

- H(+) + UDP-N-acetylmuramoyl-L-alanyl-D-glutamyl-6-carboxy-L-lysyl-D-alanyl-D-alanine + ADP + phosphate ⇌ UDP-N-acetylmuramoyl-L-alanyl-D-gamma-glutamyl-meso-2,6-diaminoheptanedioate(4-) + ATP + D-alanyl-D-alanine in the intracellular. UDP-N-acetylmuramoyl-L-alanyl-D-glutamyl-meso-2,6-diaminoheptanedioate:D-alanyl-D-alanine ligase(ADP-forming) (EC 6.3.2.10, 6.3.2.15), encoded by MEALZ_3605 or MetaCyc_GJFB_3629_MONOMER.
- H(+) + D-alanyl-D-alanine + ADP + phosphate ⇌ 2 D-alanine zwitterion + ATP in the intracellular. D-alanine:D-alanine ligase (ADP-forming) (EC 6.3.2.4), encoded by MEALZ_3598 or MetaCyc_GJFB_3622_MONOMER.
- H(+) + ADP + UDP-N-acetyl-alpha-D-muramoyl-L-alanyl-gamma-D-glutamyl-L-lysyl-D-alanyl-D-alanine + phosphate ⇌ ATP + D-alanyl-D-alanine + UDP-N-acetylmuramoyl-L-alanyl-D-gamma-glutamyl-L-lysine(3-) in the intracellular. UDP-N-acetylmuramoyl-L-alanyl-D-glutamyl-L-lysine:alanyl-D-alanine ligase (ADP-forming) (EC 6.3.2.10), encoded by MEALZ_3605.
- H(+) + UDP-N-acetylmuramoyl-L-alanyl-D-gamma-glutamyl-meso-2,6-diaminoheptanedioate(4-) + ADP + phosphate ⇌ ATP + meso-2,6-diaminopimelic acid dizwitterion + UDP-N-acetylmuramoyl-L-alanyl-D-glutamate(4-) in the intracellular. UDP-N-acetylmuramoyl-L-alanyl-D-glutamate:(L)-meso-2,6-diaminoheptanedioate gamma-ligase (ADP-forming) (EC 6.3.2.13), encoded by MEALZ_3606 or MetaCyc_GJFB_3630_MONOMER.
- H(+) + ADP + phosphate + UDP-N-acetylmuramoyl-L-alanyl-D-glutamate(4-) ⇌ UDP-N-acetylmuramoyl-L-alaninate(3-) + ATP + D-glutamate in the intracellular. UDP-N-acetylmuramoyl-L-alanine:D-glutamate ligase(ADP-forming) (EC 6.3.2.9), encoded by MEALZ_3603 or MetaCyc_GJFB_3627_MONOMER.
- H(+) + UDP-N-acetylmuramoyl-L-alaninate(3-) + ADP + phosphate ⇌ ATP + L-alanine zwitterion + UDP-N-acetyl-alpha-D-muramate in the intracellular. UDP-N-acetylmuramate:L-alanine ligase (ADP-forming) (EC 6.3.2.8), encoded by MEALZ_3600 or MetaCyc_GJFB_3624_MONOMER.
- H(+) + NADH(2-) + UDP-N-acetyl-3-O-(1-carboxylatovinyl)-alpha-D-glucosamine ⇌ UDP-N-acetyl-alpha-D-muramate + NAD(+) in the intracellular. UDP-N-acetylmuramate:NADP+ oxidoreductase (EC 1.1.1.158), encoded by MEALZ_3599.
- H(+) + UDP-N-acetyl-3-O-(1-carboxylatovinyl)-alpha-D-glucosamine + NADPH ⇌ NADP(+) + UDP-N-acetyl-alpha-D-muramate in the intracellular. UDP-N-acetylmuramate:NADP+ oxidoreductase (EC 1.1.1.158), encoded by MEALZ_3599 or MetaCyc_GJFB_3623_MONOMER.
- H2O + Undecaprenyl diphosphate ⇌ H(+) + ditrans,octacis-undecaprenyl phosphate + phosphate in the intracellular. undecaprenyl-diphosphate phosphohydrolase (EC 3.6.1.27), encoded by MEALZ_1467.
- undecaprenyldiphosphonato-N-acetylmuramoyl-L-alanyl-D-gamma-glutamyl-L-lysyl-D-alanyl-D-alanine + UMP(2-) ⇌ UDP-N-acetyl-alpha-D-muramoyl-L-alanyl-gamma-D-glutamyl-L-lysyl-D-alanyl-D-alanine + ditrans,octacis-undecaprenyl phosphate in the intracellular. UDPMurAc(oyl-L-Ala-D-gamma-Glu-L-Lys-D-Ala-D-Ala):undecaprenyl-phosphate phospho-N-acetylmuramoyl-pentapeptide-transferase (EC 2.7.8.13), encoded by MEALZ_3604.
- UDP-N-acetylmuramoyl-L-alanyl-D-glutamyl-6-carboxy-L-lysyl-D-alanyl-D-alanine + ditrans,octacis-undecaprenyl phosphate ⇌ N-acetylmuramoyl-L-alanyl-D-glutamyl-meso-2,6-diaminopimelyl-D-alanyl-D-alanine-diphosphoundecaprenol + UMP(2-) in the intracellular. UDP-N-acetylmuramoyl-L-alanyl-gamma-D-glutamyl-meso-2,6-diaminopimeloyl-D-alanyl-D-alanine:undecaprenyl-phosphate phospho-N-acetylmuramoyl-pentapeptide-transferase (EC 2.7.8.13), encoded by MEALZ_3604 or MetaCyc_GJFB_3628_MONOMER.
- H(+) + N-acetylmuramoyl-L-alanyl-D-glutamyl-meso-2,6-diaminopimelyl-D-alanyl-D-alanine-diphosphoundecaprenyl-N-acetylglucosamine + UDP ⇌ N-acetylmuramoyl-L-alanyl-D-glutamyl-meso-2,6-diaminopimelyl-D-alanyl-D-alanine-diphosphoundecaprenol + UDP-N-acetyl-alpha-D-glucosamine(2-) in the intracellular. UDP-N-acetyl-D-glucosamine:undecaprenyl-diphospho-N-acetylmuramoyl-L-alanyl-gamma-D-glutamyl-meso-2,6-diaminopimeloyl-D-alanyl-D-alanine 4-beta-N-acetylglucosaminlytransferase (EC 2.4.1.227), encoded by MEALZ_3601 or MetaCyc_GJFB_3625_MONOMER.
- UDP-N-acetyl-alpha-D-glucosamine(2-) + phosphoenolpyruvate ⇌ UDP-N-acetyl-3-O-(1-carboxylatovinyl)-alpha-D-glucosamine + phosphate in the intracellular. Phosphoenolpyruvate:UDP-N-acetyl-D-glucosamine 1-carboxyvinyl-transferase (EC 2.5.1.7), encoded by MEALZ_0638 or MetaCyc_GJFB_646_MONOMER.
- H(+) + undecaprenyldiphosphonato-N-acetyl-(N-acetylglucosaminyl)muramoyl-L-alanyl-gamma-D-glutamyl-L-lysyl-D-alanyl-D-alanine + UDP ⇌ undecaprenyldiphosphonato-N-acetylmuramoyl-L-alanyl-D-gamma-glutamyl-L-lysyl-D-alanyl-D-alanine + UDP-N-acetyl-alpha-D-glucosamine(2-) in the intracellular. UDP-N-acetyl-D-glucosamine:N-acetyl-alpha-D-muramyl(oyl-L-Ala-gamma-D-Glu-L-Lys-D-Ala-D-Ala)-diphosphoundecaprenol 4-beta-N-acetylglucosaminlytransferase (EC 2.4.1.227), encoded by MEALZ_3601.

Genes: MEALZ_3605, MetaCyc_GJFB_3629_MONOMER, MEALZ_3606, MetaCyc_GJFB_3630_MONOMER, MEALZ_3600, MetaCyc_GJFB_3624_MONOMER, MEALZ_3603, MetaCyc_GJFB_3627_MONOMER, MEALZ_3598, MetaCyc_GJFB_3622_MONOMER, MEALZ_0638, MetaCyc_GJFB_646_MONOMER, MEALZ_3599, MetaCyc_GJFB_3623_MONOMER, MEALZ_1467, MEALZ_3601, MEALZ_3604, MetaCyc_GJFB_3628_MONOMER, MetaCyc_GJFB_3625_MONOMER